D-myo-inositol (1,3,4)-trisphosphate biosynthesis in Ectocarpus
Subsystem of 16bestgem Ectocarpus sp7, a genome-scale metabolic model of Ectocarpus. It holds 3 reactions and 12 genes.

reaction | equation | compartment | EC | gene rule | PMID
inositol-1,4,5-trisphosphate 3-kinase | D-myo-inositol (1,4,5)-trisphosphate + ATP => H+ + D-myo-inositol (1,3,4,5)-tetrakisphosphate + ADP | cytosol | - | Ec_16_003350_1 | -
D-myo-Inositol 1,3,4,5-tetrakisphosphate 3-phosphohydrolase | D-myo-inositol (1,3,4,5)-tetrakisphosphate + H2O => D-myo-inositol (1,4,5)-trisphosphate + phosphate | cytosol | - | (Ec_02_000870_1) or (Ec_16_000480_1) or (Ec_19_000180_1) | -
D-myo-Inositol 1,3,4,5-tetrakisphosphate 5-phosphohydrolase | D-myo-inositol (1,3,4,5)-tetrakisphosphate + H2O => D-myo-inositol (1,3,4)-trisphosphate + phosphate | cytosol | - | (Ec_16_002520_1) or (Ec_08_005620_1 and Ec_27_003840_1) or (Ec_05_003010_1 and Ec_05_003010_2) or (Ec_27_003840_1) or (Ec_08_005620_1) or (Ec_11_006280_1) or (Ec_09_000920_1) or (Ec_23_000480_1) | -

Genes: Ec_16_003350_1, Ec_02_000870_1, Ec_16_000480_1, Ec_19_000180_1, Ec_16_002520_1, Ec_08_005620_1, Ec_27_003840_1, Ec_05_003010_1, Ec_05_003010_2, Ec_11_006280_1, Ec_09_000920_1, Ec_23_000480_1